blankName (bioengtaltech/eciYali5-GEM): Methane metabolism
Organism: Yarrowia lipolytica CLIB122
14 reactions and 12 genes.

1. formaldehyde dehydrogenase (443)
   NAD + formaldehyde + glutathione + 0.467364 prot_Q6C297 => H+_p+1 + NADH + S-formylglutathione  (cytoplasm)
   Genes: YALI0F09603g

2. formaldehyde dehydrogenase (reversible) (443_REV)
   H+_p+1 + NADH + S-formylglutathione + 0.32533 prot_Q6C297 => NAD + formaldehyde + glutathione  (cytoplasm)
   Genes: YALI0F09603g

3. S-formylglutathione hydralase (reversible) (987_REV)
   H+_p+1 + formate + glutathione + 2.68036 prot_Q6CBB1 => H2O + S-formylglutathione  (cytoplasm)
   Genes: YALI0C20405g

4. S-formylglutathione hydralase (987)
   H2O + S-formylglutathione + 0.350234 prot_Q6CBB1 => H+_p+1 + formate + glutathione  (cytoplasm)
   Genes: YALI0C20405g

5. formate dehydrogenase (445_EXP_1)
   NAD + formate + 2.35892 prot_Q6CH50 => NADH + CO2  (cytoplasm)
   Genes: YALI0A12353g

6. formate dehydrogenase (445_EXP_10)
   NAD + formate + 4.98162 prot_Q6C009 => NADH + CO2  (cytoplasm)
   Genes: YALI0F28765g

7. formate dehydrogenase (445_EXP_2)
   NAD + formate + 4.26859 prot_Q6CDZ5 => NADH + CO2  (cytoplasm)
   Genes: YALI0B19976g

8. formate dehydrogenase (445_EXP_3)
   NAD + formate + 4.87764 prot_Q6CDN8 => NADH + CO2  (cytoplasm)
   Genes: YALI0B22506g

9. formate dehydrogenase (445_EXP_4)
   NAD + formate + 3.9406 prot_Q6CCN0 => NADH + CO2  (cytoplasm)
   Genes: YALI0C08074g

10. formate dehydrogenase (445_EXP_5)
   NAD + formate + 4.75176 prot_Q6CBY8 => NADH + CO2  (cytoplasm)
   Genes: YALI0C14344g

11. formate dehydrogenase (445_EXP_6)
   NAD + formate + 3.11284 prot_Q6C5X6 => NADH + CO2  (cytoplasm)
   Genes: YALI0E14256g

12. formate dehydrogenase (445_EXP_7)
   NAD + formate + 4.01275 prot_Q6C5R4 => NADH + CO2  (cytoplasm)
   Genes: YALI0E15840g

13. formate dehydrogenase (445_EXP_8)
   NAD + formate + 4.2203 prot_Q6C1S2 => NADH + CO2  (cytoplasm)
   Genes: YALI0F13937g

14. formate dehydrogenase (445_EXP_9)
   NAD + formate + 4.72794 prot_Q6C1I4 => NADH + CO2  (cytoplasm)
   Genes: YALI0F15983g